One subsystem of EMBL GEMs Plesiomonas shigelloides NCTC10360, a genome-scale metabolic model of Plesiomonas shigelloides NCTC10360: 197 reactions and 20 genes (part 2 of 2).
The model file names no subsystems; reactions are grouped by the subsystem or pathway that their identifiers have in BiGG, VMH, KEGG or MetaCyc, so a group may be only a fragment of its pathway.

reaction | equation | compartment | EC | gene rule | PMID
Lysophospholipase L2 (2-acylglycerophosphoethanolamine, n-C18:1) | 2-Acyl-sn-glycero-3-phosphoethanolamine (n-C18:1) + H2O -> Sn-Glycero-3-phosphoethanolamine + H+ + Octadecenoate (n-C18:1) | cytosol | - | WP_064977091.1 | -
Lysophospholipase L2 (2-acylglycerophosphoglycerol, n-C12:0) | 2-Acyl-sn-glycero-3-phosphoglycerol (n-C12:0) + H2O -> Dodecanoate (n-C12:0) + Glycerophosphoglycerol + H+ | cytosol | - | WP_064977091.1 | -
Glycerophosphodiester phosphodiesterase (Glycerophosphoglycerol) | Glycerophosphoglycerol + H2O -> Glycerol + Glycerol 3-phosphate + H+ | cytosol | 3.1.4.46 | WP_036768686.1 or WP_064977711.1 | -
Lysophospholipase L2 (2-acylglycerophosphoglycerol, n-C14:0) | 2-Acyl-sn-glycero-3-phosphoglycerol (n-C14:0) + H2O -> Glycerophosphoglycerol + H+ + Tetradecanoate (n-C14:0) | cytosol | - | WP_064977091.1 | -
Lysophospholipase L2 (2-acylglycerophosphoglycerol, n-C14:1) | 2-Acyl-sn-glycero-3-phosphoglycerol (n-C14:1) + H2O -> Glycerophosphoglycerol + H+ + Tetradecenoate (n-C14:1) | cytosol | - | WP_064977091.1 | -
Lysophospholipase L2 (2-acylglycerophosphoglycerol, n-C16:0) | 2-Acyl-sn-glycero-3-phosphoglycerol (n-C16:0) + H2O -> Glycerophosphoglycerol + H+ + Hexadecanoate (n-C16:0) | cytosol | - | WP_064977091.1 | -
Lysophospholipase L2 (2-acylglycerophosphoglycerol, n-C16:1) | 2-Acyl-sn-glycero-3-phosphoglycerol (n-C16:1) + H2O -> Glycerophosphoglycerol + H+ + Hexadecenoate (n-C16:1) | cytosol | - | WP_064977091.1 | -
Lysophospholipase L2 (2-acylglycerophosphoglycerol, n-C18:0) | 2-Acyl-sn-glycero-3-phosphoglycerol (n-C18:0) + H2O -> Glycerophosphoglycerol + H+ + Octadecanoate (n-C18:0) | cytosol | - | WP_064977091.1 | -
Lysophospholipase L2 (2-acylglycerophosphoglycerol, n-C18:1) | 2-Acyl-sn-glycero-3-phosphoglycerol (n-C18:1) + H2O -> Glycerophosphoglycerol + H+ + Octadecenoate (n-C18:1) | cytosol | - | WP_064977091.1 | -
Phosphatidylglycerol phosphate phosphatase (periplasm, n-C14:0) | H2O + Phosphatidylglycerophosphate (didodecanoyl, n-C12:0) -> Phosphatidylglycerol (didodecanoyl, n-C12:0) + Phosphate | periplasm | 3.1.3.27 | WP_064978081.1 | -
Cardiolipin synthase (periplasmic, n-C12:0) | 2 Phosphatidylglycerol (didodecanoyl, n-C12:0) <-> Cardiolipin (tetradodecanoyl, n-C12:0) + Glycerol | periplasm | - | WP_081632784.1 | -
Cardiolipin hydrolase (periplasm, n-C12:0) | Cardiolipin (tetradodecanoyl, n-C12:0) + H2O -> H+ + 1,2-didodecanoyl-sn-glycerol 3-phosphate + Phosphatidylglycerol (didodecanoyl, n-C12:0) | periplasm | - | - | -
Phospholipase A1 (phosphatidate, n-C12:0) (periplasm) | H2O + 1,2-didodecanoyl-sn-glycerol 3-phosphate -> 2-dodecanoyl-sn-glycerol 3-phosphate + Dodecanoate (n-C12:0) | periplasm | 3.1.1.32 | WP_082935439.1 | -
Phospholipase A2 (phosphatidate, n-C12:0) (periplasm) | H2O + 1,2-didodecanoyl-sn-glycerol 3-phosphate -> 1-dodecanoyl-sn-glycerol 3-phosphate + Dodecanoate (n-C12:0) + H+ | periplasm | 3.1.1.4 | WP_082935439.1 | -
Lysophospholipase L1 (2-acylglycerophosphotidate, n-C12:0) (periplasm) | 1-dodecanoyl-sn-glycerol 3-phosphate + H2O -> Dodecanoate (n-C12:0) + Glycerol 3-phosphate + H+ | periplasm | 3.1.1.5 | WP_064977691.1 | -
Phospholipase A1 (phosphatidylglycerol, n-C12:0) (periplasm) | H2O + Phosphatidylglycerol (didodecanoyl, n-C12:0) -> 2-Acyl-sn-glycero-3-phosphoglycerol (n-C12:0) + Dodecanoate (n-C12:0) + H+ | periplasm | - | WP_082935439.1 | -
Phospholipase A2 (phosphatidylglycerol, n-C12:0) (periplasm) | H2O + Phosphatidylglycerol (didodecanoyl, n-C12:0) -> 1-Acyl-sn-glycero-3-phosphoglycerol (n-C12:0) + Dodecanoate (n-C12:0) + H+ | periplasm | - | WP_082935439.1 | -
Lysophospholipase L1 (2-acylglycerophosphoglycerol, n-C12:0) (periplasm) | 1-Acyl-sn-glycero-3-phosphoglycerol (n-C12:0) + H2O -> Dodecanoate (n-C12:0) + Glycerophosphoglycerol + H+ | periplasm | - | WP_064977691.1 | -
Glycerophosphodiester phosphodiesterase (Glycerophosphoglycerol) | Glycerophosphoglycerol + H2O -> Glycerol + Glycerol 3-phosphate + H+ | periplasm | 3.1.4.46 | WP_036768686.1 | -
Cardiolipin synthase (periplasmic, n-C14:0) | 2 Phosphatidylglycerol (ditetradecanoyl, n-C14:0) <-> Cardiolipin (tetratetradecanoyl, n-C14:0) + Glycerol | periplasm | - | WP_081632784.1 | -
Cardiolipin hydrolase (periplasm, n-C14:0) | Cardiolipin (tetratetradecanoyl, n-C14:0) + H2O -> H+ + 1,2-ditetradecanoyl-sn-glycerol 3-phosphate + Phosphatidylglycerol (ditetradecanoyl, n-C14:0) | periplasm | - | - | -
Phospholipase A1 (phosphatidate, n-C14:0) (periplasm) | H2O + 1,2-ditetradecanoyl-sn-glycerol 3-phosphate -> 2-tetradecanoyl-sn-glycerol 3-phosphate + Tetradecanoate (n-C14:0) | periplasm | 3.1.1.32 | WP_082935439.1 | -
Phospholipase A2 (phosphatidate, n-C14:0) (periplasm) | H2O + 1,2-ditetradecanoyl-sn-glycerol 3-phosphate -> 1-tetradecanoyl-sn-glycerol 3-phosphate + H+ + Tetradecanoate (n-C14:0) | periplasm | 3.1.1.4 | WP_082935439.1 | -
Lysophospholipase L1 (2-acylglycerophosphotidate, n-C14:0) (periplasm) | 1-tetradecanoyl-sn-glycerol 3-phosphate + H2O -> Glycerol 3-phosphate + H+ + Tetradecanoate (n-C14:0) | periplasm | 3.1.1.5 | WP_064977691.1 | -
Phospholipase A1 (phosphatidylglycerol, n-C14:0) (periplasm) | H2O + Phosphatidylglycerol (ditetradecanoyl, n-C14:0) -> 2-Acyl-sn-glycero-3-phosphoglycerol (n-C14:0) + H+ + Tetradecanoate (n-C14:0) | periplasm | - | WP_082935439.1 | -
Phospholipase A2 (phosphatidylglycerol, n-C14:0) (periplasm) | H2O + Phosphatidylglycerol (ditetradecanoyl, n-C14:0) -> 1-Acyl-sn-glycero-3-phosphoglycerol (n-C14:0) + H+ + Tetradecanoate (n-C14:0) | periplasm | - | WP_082935439.1 | -
Lysophospholipase L1 (2-acylglycerophosphoglycerol, n-C14:0) (periplasm) | 1-Acyl-sn-glycero-3-phosphoglycerol (n-C14:0) + H2O -> Glycerophosphoglycerol + H+ + Tetradecanoate (n-C14:0) | periplasm | - | WP_064977691.1 | -
Cardiolipin synthase (periplasmic, n-C14:1) | 2 Phosphatidylglycerol (ditetradec-7-enoyl, n-C14:1) <-> Cardiolipin (tetratetradec-7-enoyl, n-C14:1) + Glycerol | periplasm | - | WP_081632784.1 | -
Cardiolipin hydrolase (periplasm, n-C14:1) | Cardiolipin (tetratetradec-7-enoyl, n-C14:1) + H2O -> H+ + 1,2-ditetradec-7-enoyl-sn-glycerol 3-phosphate + Phosphatidylglycerol (ditetradec-7-enoyl, n-C14:1) | periplasm | - | - | -
Phospholipase A1 (phosphatidate, n-C14:1) (periplasm) | H2O + 1,2-ditetradec-7-enoyl-sn-glycerol 3-phosphate -> 2-tetradec-7-enoyl-sn-glycerol 3-phosphate + Tetradecenoate (n-C14:1) | periplasm | 3.1.1.32 | WP_082935439.1 | -
Phospholipase A2 (phosphatidate, n-C14:1) (periplasm) | H2O + 1,2-ditetradec-7-enoyl-sn-glycerol 3-phosphate -> 1-tetradec-7-enoyl-sn-glycerol 3-phosphate + H+ + Tetradecenoate (n-C14:1) | periplasm | 3.1.1.4 | WP_082935439.1 | -
Lysophospholipase L1 (2-acylglycerophosphotidate, n-C14:1) (periplasm) | 1-tetradec-7-enoyl-sn-glycerol 3-phosphate + H2O -> Glycerol 3-phosphate + H+ + Tetradecenoate (n-C14:1) | periplasm | 3.1.1.5 | WP_064977691.1 | -
Phospholipase A1 (phosphatidylglycerol, n-C14:1) (periplasm) | H2O + Phosphatidylglycerol (ditetradec-7-enoyl, n-C14:1) -> 2-Acyl-sn-glycero-3-phosphoglycerol (n-C14:1) + H+ + Tetradecenoate (n-C14:1) | periplasm | - | WP_082935439.1 | -
Phospholipase A2 (phosphatidylglycerol, n-C14:1) (periplasm) | H2O + Phosphatidylglycerol (ditetradec-7-enoyl, n-C14:1) -> 1-Acyl-sn-glycero-3-phosphoglycerol (n-C14:1) + H+ + Tetradecenoate (n-C14:1) | periplasm | - | WP_082935439.1 | -
Lysophospholipase L1 (2-acylglycerophosphoglycerol, n-C14:1) (periplasm) | 1-Acyl-sn-glycero-3-phosphoglycerol (n-C14:1) + H2O -> Glycerophosphoglycerol + H+ + Tetradecenoate (n-C14:1) | periplasm | - | WP_064977691.1 | -
Cardiolipin synthase (periplasmic, n-C16:0) | 2 Phosphatidylglycerol (dihexadecanoyl, n-C16:0) <-> Cardiolipin (tetrahexadecanoyl, n-C16:0) + Glycerol | periplasm | - | WP_081632784.1 | -
Cardiolipin hydrolase (periplasm, n-C16:0) | Cardiolipin (tetrahexadecanoyl, n-C16:0) + H2O -> H+ + 1,2-dihexadecanoyl-sn-glycerol 3-phosphate + Phosphatidylglycerol (dihexadecanoyl, n-C16:0) | periplasm | - | - | -
Phospholipase A1 (phosphatidate, n-C16:0) (periplasm) | H2O + 1,2-dihexadecanoyl-sn-glycerol 3-phosphate -> 2-hexadecanoyl-sn-glycerol 3-phosphate + Hexadecanoate (n-C16:0) | periplasm | 3.1.1.32 | WP_082935439.1 | -
Phospholipase A2 (phosphatidate, n-C16:0) (periplasm) | H2O + 1,2-dihexadecanoyl-sn-glycerol 3-phosphate -> 1-hexadecanoyl-sn-glycerol 3-phosphate + H+ + Hexadecanoate (n-C16:0) | periplasm | 3.1.1.4 | WP_082935439.1 | -
Lysophospholipase L1 (2-acylglycerophosphotidate, n-C16:0) (periplasm) | 1-hexadecanoyl-sn-glycerol 3-phosphate + H2O -> Glycerol 3-phosphate + H+ + Hexadecanoate (n-C16:0) | periplasm | 3.1.1.5 | WP_064977691.1 | -
Phospholipase A1 (phosphatidylglycerol, n-C16:0) (periplasm) | H2O + Phosphatidylglycerol (dihexadecanoyl, n-C16:0) -> 2-Acyl-sn-glycero-3-phosphoglycerol (n-C16:0) + H+ + Hexadecanoate (n-C16:0) | periplasm | - | WP_082935439.1 | -
Phospholipase A2 (phosphatidylglycerol, n-C16:0) (periplasm) | H2O + Phosphatidylglycerol (dihexadecanoyl, n-C16:0) -> 1-Acyl-sn-glycero-3-phosphoglycerol (n-C16:0) + H+ + Hexadecanoate (n-C16:0) | periplasm | - | WP_082935439.1 | -
Lysophospholipase L1 (2-acylglycerophosphoglycerol, n-C16:0) (periplasm) | 1-Acyl-sn-glycero-3-phosphoglycerol (n-C16:0) + H2O -> Glycerophosphoglycerol + H+ + Hexadecanoate (n-C16:0) | periplasm | - | WP_064977691.1 | -
Cardiolipin synthase (periplasmic, n-C16:1) | 2 Phosphatidylglycerol (dihexadec-9-enoyl, n-C16:1) <-> Cardiolipin (tetrahexadec-9-enoyl, n-C16:1) + Glycerol | periplasm | - | WP_081632784.1 | -
Cardiolipin hydrolase (periplasm, n-C16:1) | Cardiolipin (tetrahexadec-9-enoyl, n-C16:1) + H2O -> H+ + 1,2-dihexadec-9-enoyl-sn-glycerol 3-phosphate + Phosphatidylglycerol (dihexadec-9-enoyl, n-C16:1) | periplasm | - | - | -
Phospholipase A1 (phosphatidate, n-C16:1) (periplasm) | H2O + 1,2-dihexadec-9-enoyl-sn-glycerol 3-phosphate -> 2-hexadec-9-enoyl-sn-glycerol 3-phosphate + Hexadecenoate (n-C16:1) | periplasm | - | WP_082935439.1 | -
Phospholipase A2 (phosphatidate, n-C16:1) (periplasm) | H2O + 1,2-dihexadec-9-enoyl-sn-glycerol 3-phosphate -> 1-hexadec-9-enoyl-sn-glycerol 3-phosphate + H+ + Hexadecenoate (n-C16:1) | periplasm | - | WP_082935439.1 | -
Lysophospholipase L1 (2-acylglycerophosphotidate, n-C16:1) (periplasm) | 1-hexadec-9-enoyl-sn-glycerol 3-phosphate + H2O -> Glycerol 3-phosphate + H+ + Hexadecenoate (n-C16:1) | periplasm | - | WP_064977691.1 | -
Phospholipase A1 (phosphatidylglycerol, n-C16:1) (periplasm) | H2O + Phosphatidylglycerol (dihexadec-9-enoyl, n-C16:1) -> 2-Acyl-sn-glycero-3-phosphoglycerol (n-C16:1) + H+ + Hexadecenoate (n-C16:1) | periplasm | - | WP_082935439.1 | -
Phospholipase A2 (phosphatidylglycerol, n-C16:1) (periplasm) | H2O + Phosphatidylglycerol (dihexadec-9-enoyl, n-C16:1) -> 1-Acyl-sn-glycero-3-phosphoglycerol (n-C16:1) + H+ + Hexadecenoate (n-C16:1) | periplasm | - | WP_082935439.1 | -
Lysophospholipase L1 (2-acylglycerophosphoglycerol, n-C16:1) (periplasm) | 1-Acyl-sn-glycero-3-phosphoglycerol (n-C16:1) + H2O -> Glycerophosphoglycerol + H+ + Hexadecenoate (n-C16:1) | periplasm | - | WP_064977691.1 | -
Cardiolipin synthase (periplasmic, n-C18:0) | 2 Phosphatidylglycerol (dioctadecanoyl, n-C18:0) <-> Cardiolipin (tetraoctadecanoyl, n-C18:0) + Glycerol | periplasm | - | WP_081632784.1 | -
Cardiolipin hydrolase (periplasm, n-C18:0) | Cardiolipin (tetraoctadecanoyl, n-C18:0) + H2O -> H+ + 1,2-dioctadecanoyl-sn-glycerol 3-phosphate + Phosphatidylglycerol (dioctadecanoyl, n-C18:0) | periplasm | - | - | -
Phospholipase A1 (phosphatidate, n-C18:0) (periplasm) | H2O + 1,2-dioctadecanoyl-sn-glycerol 3-phosphate -> 2-octadecanoyl-sn-glycerol 3-phosphate + Octadecanoate (n-C18:0) | periplasm | 3.1.1.32 | WP_082935439.1 | -
Phospholipase A2 (phosphatidate, n-C18:0) (periplasm) | H2O + 1,2-dioctadecanoyl-sn-glycerol 3-phosphate -> 1-octadecanoyl-sn-glycerol 3-phosphate + H+ + Octadecanoate (n-C18:0) | periplasm | 3.1.1.4 | WP_082935439.1 | -
Lysophospholipase L1 (2-acylglycerophosphotidate, n-C18:0) (periplasm) | 1-octadecanoyl-sn-glycerol 3-phosphate + H2O -> Glycerol 3-phosphate + H+ + Octadecanoate (n-C18:0) | periplasm | 3.1.1.5 | WP_064977691.1 | -
Phospholipase A1 (phosphatidylglycerol, n-C18:0) (periplasm) | H2O + Phosphatidylglycerol (dioctadecanoyl, n-C18:0) -> 2-Acyl-sn-glycero-3-phosphoglycerol (n-C18:0) + H+ + Octadecanoate (n-C18:0) | periplasm | - | WP_082935439.1 | -
Phospholipase A2 (phosphatidylglycerol, n-C18:0) (periplasm) | H2O + Phosphatidylglycerol (dioctadecanoyl, n-C18:0) -> 1-Acyl-sn-glycero-3-phosphoglycerol (n-C18:0) + H+ + Octadecanoate (n-C18:0) | periplasm | - | WP_082935439.1 | -
Lysophospholipase L1 (2-acylglycerophosphoglycerol, n-C18:0) (periplasm) | 1-Acyl-sn-glycero-3-phosphoglycerol (n-C18:0) + H2O -> Glycerophosphoglycerol + H+ + Octadecanoate (n-C18:0) | periplasm | - | WP_064977691.1 | -
Cardiolipin synthase (periplasmic, n-C18:1) | 2 Phosphatidylglycerol (dioctadec-11-enoyl, n-C18:1) <-> Cardiolipin (tetraoctadec-11-enoyl, n-C18:1) + Glycerol | periplasm | - | WP_081632784.1 | -
Cardiolipin hydrolase (periplasm, n-C18:1) | Cardiolipin (tetraoctadec-11-enoyl, n-C18:1) + H2O -> H+ + 1,2-dioctadec-11-enoyl-sn-glycerol 3-phosphate + Phosphatidylglycerol (dioctadec-11-enoyl, n-C18:1) | periplasm | - | - | -
Phospholipase A1 (phosphatidate, n-C18:1) (periplasm) | H2O + 1,2-dioctadec-11-enoyl-sn-glycerol 3-phosphate -> 2-octadec-11-enoyl-sn-glycerol 3-phosphate + Octadecenoate (n-C18:1) | periplasm | - | WP_082935439.1 | -
Phospholipase A2 (phosphatidate, n-C18:1) (periplasm) | H2O + 1,2-dioctadec-11-enoyl-sn-glycerol 3-phosphate -> 1-octadec-11-enoyl-sn-glycerol 3-phosphate + H+ + Octadecenoate (n-C18:1) | periplasm | - | WP_082935439.1 | -
Lysophospholipase L1 (2-acylglycerophosphotidate, n-C18:1) (periplasm) | 1-octadec-11-enoyl-sn-glycerol 3-phosphate + H2O -> Glycerol 3-phosphate + H+ + Octadecenoate (n-C18:1) | periplasm | - | WP_064977691.1 | -
Phospholipase A1 (phosphatidylglycerol, n-C18:1) (periplasm) | H2O + Phosphatidylglycerol (dioctadec-11-enoyl, n-C18:1) -> 2-Acyl-sn-glycero-3-phosphoglycerol (n-C18:1) + H+ + Octadecenoate (n-C18:1) | periplasm | - | WP_082935439.1 | -
Phospholipase A2 (phosphatidylglycerol, n-C18:1) (periplasm) | H2O + Phosphatidylglycerol (dioctadec-11-enoyl, n-C18:1) -> 1-Acyl-sn-glycero-3-phosphoglycerol (n-C18:1) + H+ + Octadecenoate (n-C18:1) | periplasm | - | WP_082935439.1 | -
Lysophospholipase L1 (2-acylglycerophosphoglycerol, n-C18:1) (periplasm) | 1-Acyl-sn-glycero-3-phosphoglycerol (n-C18:1) + H2O -> Glycerophosphoglycerol + H+ + Octadecenoate (n-C18:1) | periplasm | - | WP_064977691.1 | -
Phosphatidylglycerol phosphate phosphatase (periplasm, n-C14:0) | H2O + Phosphatidylglycerophosphate (ditetradecanoyl, n-C14:0) -> Phosphatidylglycerol (ditetradecanoyl, n-C14:0) + Phosphate | periplasm | - | WP_064978081.1 | -
Phosphatidylglycerol phosphate phosphatase (periplasm, n-C14:1) | H2O + Phosphatidylglycerophosphate (ditetradec-7-enoyl, n-C14:1) -> Phosphatidylglycerol (ditetradec-7-enoyl, n-C14:1) + Phosphate | periplasm | - | WP_064978081.1 | -
Phosphatidylglycerol phosphate phosphatase (periplasm, n-C16:0) | H2O + Phosphatidylglycerophosphate (dihexadecanoyl, n-C16:0) -> Phosphatidylglycerol (dihexadecanoyl, n-C16:0) + Phosphate | periplasm | 3.1.3.27 | WP_064978081.1 | -
Phosphatidylglycerol phosphate phosphatase (periplasm, n-C16:1) | H2O + Phosphatidylglycerophosphate (dihexadec-9-enoyl, n-C16:1) -> Phosphatidylglycerol (dihexadec-9-enoyl, n-C16:1) + Phosphate | periplasm | 3.1.3.27 | WP_064978081.1 | -
Phosphatidylglycerol phosphate phosphatase (periplasm, n-C18:0) | H2O + Phosphatidylglycerophosphate (dioctadecanoyl, n-C18:0) -> Phosphatidylglycerol (dioctadecanoyl, n-C18:0) + Phosphate | periplasm | 3.1.3.27 | WP_064978081.1 | -
Phosphatidylglycerol phosphate phosphatase (periplasm, n-C18:1) | H2O + Phosphatidylglycerophosphate (dioctadec-11-enoyl, n-C18:1) -> Phosphatidylglycerol (dioctadec-11-enoyl, n-C18:1) + Phosphate | periplasm | 3.1.3.27 | WP_064978081.1 | -
Phospholipase A1 (phosphatidylethanolamine, n-C12:0) (periplasm) | H2O + Phosphatidylethanolamine (didodecanoyl, n-C12:0) -> 2-Acyl-sn-glycero-3-phosphoethanolamine (n-C12:0) + Dodecanoate (n-C12:0) + H+ | periplasm | - | WP_082935439.1 | -
Phospholipase A1 (phosphatidylethanolamine, n-C14:0) (periplasm) | H2O + Phosphatidylethanolamine (ditetradecanoyl, n-C14:0) -> 2-Acyl-sn-glycero-3-phosphoethanolamine (n-C14:0) + H+ + Tetradecanoate (n-C14:0) | periplasm | - | WP_082935439.1 | -
Phospholipase A1 (phosphatidylethanolamine, n-C14:1) (periplasm) | H2O + Phosphatidylethanolamine (ditetradec-7-enoyl, n-C14:1) -> 2-Acyl-sn-glycero-3-phosphoethanolamine (n-C14:1) + H+ + Tetradecenoate (n-C14:1) | periplasm | - | WP_082935439.1 | -
Phospholipase A1 (phosphatidylethanolamine, n-C16:0) (periplasm) | H2O + Phosphatidylethanolamine (dihexadecanoyl, n-C16:0) -> 2-Acyl-sn-glycero-3-phosphoethanolamine (n-C16:0) + H+ + Hexadecanoate (n-C16:0) | periplasm | 3.1.1.32 | WP_082935439.1 | -
Phospholipase A1 (phosphatidylethanolamine, n-C16:1) (periplasm) | H2O + Phosphatidylethanolamine (dihexadec-9enoyl, n-C16:1) -> 2-Acyl-sn-glycero-3-phosphoethanolamine (n-C16:1) + H+ + Hexadecenoate (n-C16:1) | periplasm | - | WP_082935439.1 | -
Phospholipase A1 (phosphatidylethanolamine, n-C18:0) (periplasm) | H2O + Phosphatidylethanolamine (dioctadecanoyl, n-C18:0) -> 2-Acyl-sn-glycero-3-phosphoethanolamine (n-C18:0) + H+ + Octadecanoate (n-C18:0) | periplasm | 3.1.1.32 | WP_082935439.1 | -
Phospholipase A1 (phosphatidylethanolamine, n-C18:1) (periplasm) | H2O + Phosphatidylethanolamine (dioctadec-11-enoyl, n-C18:1) -> 2-Acyl-sn-glycero-3-phosphoethanolamine (n-C18:1) + H+ + Octadecenoate (n-C18:1) | periplasm | - | WP_082935439.1 | -
Phospholipase A2 (phosphatidylethanolamine, n-C12:0) (periplasm) | H2O + Phosphatidylethanolamine (didodecanoyl, n-C12:0) -> 1-Acyl-sn-glycero-3-phosphoethanolamine (n-C12:0) + Dodecanoate (n-C12:0) + H+ | periplasm | - | WP_082935439.1 | -
Lysophospholipase L1 (2-acylglycerophosphoethanolamine, n-C12:0) (periplasm) | 1-Acyl-sn-glycero-3-phosphoethanolamine (n-C12:0) + H2O -> Dodecanoate (n-C12:0) + Sn-Glycero-3-phosphoethanolamine + H+ | periplasm | - | WP_064977691.1 | -
Glycerophosphodiester phosphodiesterase (Glycerophosphoethanolamine) | Sn-Glycero-3-phosphoethanolamine + H2O -> Ethanolamine + Glycerol 3-phosphate + H+ | periplasm | 3.1.4.46 | WP_036768686.1 | -
Phospholipase A2 (phosphatidylethanolamine, n-C14:0) (periplasm) | H2O + Phosphatidylethanolamine (ditetradecanoyl, n-C14:0) -> 1-Acyl-sn-glycero-3-phosphoethanolamine (n-C14:0) + H+ + Tetradecanoate (n-C14:0) | periplasm | - | WP_082935439.1 | -
Lysophospholipase L1 (2-acylglycerophosphoethanolamine, n-C14:0) (periplasm) | 1-Acyl-sn-glycero-3-phosphoethanolamine (n-C14:0) + H2O -> Sn-Glycero-3-phosphoethanolamine + H+ + Tetradecanoate (n-C14:0) | periplasm | - | WP_064977691.1 | -
Phospholipase A2 (phosphatidylethanolamine, n-C14:1) (periplasm) | H2O + Phosphatidylethanolamine (ditetradec-7-enoyl, n-C14:1) -> 1-Acyl-sn-glycero-3-phosphoethanolamine (n-C14:1) + H+ + Tetradecenoate (n-C14:1) | periplasm | - | WP_082935439.1 | -
Lysophospholipase L1 (2-acylglycerophosphoethanolamine, n-C14:1) (periplasm) | 1-Acyl-sn-glycero-3-phosphoethanolamine (n-C14:1) + H2O -> Sn-Glycero-3-phosphoethanolamine + H+ + Tetradecenoate (n-C14:1) | periplasm | - | WP_064977691.1 | -
Phospholipase A2 (phosphatidylethanolamine, n-C16:0) (periplasm) | H2O + Phosphatidylethanolamine (dihexadecanoyl, n-C16:0) -> 1-Acyl-sn-glycero-3-phosphoethanolamine (n-C16:0) + H+ + Hexadecanoate (n-C16:0) | periplasm | - | WP_082935439.1 | -
Lysophospholipase L1 (2-acylglycerophosphoethanolamine, n-C16:0) (periplasm) | 1-Acyl-sn-glycero-3-phosphoethanolamine (n-C16:0) + H2O -> Sn-Glycero-3-phosphoethanolamine + H+ + Hexadecanoate (n-C16:0) | periplasm | - | WP_064977691.1 | -
Phospholipase A2 (phosphatidylethanolamine, n-C16:1) (periplasm) | H2O + Phosphatidylethanolamine (dihexadec-9enoyl, n-C16:1) -> 1-Acyl-sn-glycero-3-phosphoethanolamine (n-C16:1) + H+ + Hexadecenoate (n-C16:1) | periplasm | - | WP_082935439.1 | -
Lysophospholipase L1 (2-acylglycerophosphoethanolamine, n-C16:1) (periplasm) | 1-Acyl-sn-glycero-3-phosphoethanolamine (n-C16:1) + H2O -> Sn-Glycero-3-phosphoethanolamine + H+ + Hexadecenoate (n-C16:1) | periplasm | - | WP_064977691.1 | -
Phospholipase A2 (phosphatidylethanolamine, n-C18:0) (periplasm) | H2O + Phosphatidylethanolamine (dioctadecanoyl, n-C18:0) -> 1-Acyl-sn-glycero-3-phosphoethanolamine (n-C18:0) + H+ + Octadecanoate (n-C18:0) | periplasm | - | WP_082935439.1 | -
Lysophospholipase L1 (2-acylglycerophosphoethanolamine, n-C18:0) (periplasm) | 1-Acyl-sn-glycero-3-phosphoethanolamine (n-C18:0) + H2O -> Sn-Glycero-3-phosphoethanolamine + H+ + Octadecanoate (n-C18:0) | periplasm | - | WP_064977691.1 | -
Phospholipase A2 (phosphatidylethanolamine, n-C18:1) (periplasm) | H2O + Phosphatidylethanolamine (dioctadec-11-enoyl, n-C18:1) -> 1-Acyl-sn-glycero-3-phosphoethanolamine (n-C18:1) + H+ + Octadecenoate (n-C18:1) | periplasm | - | WP_082935439.1 | -
Lysophospholipase L1 (2-acylglycerophosphoethanolamine, n-C18:1) (periplasm) | 1-Acyl-sn-glycero-3-phosphoethanolamine (n-C18:1) + H2O -> Sn-Glycero-3-phosphoethanolamine + H+ + Octadecenoate (n-C18:1) | periplasm | - | WP_064977691.1 | -

Subsystem: Glycerophospholipid metabolism